One subsystem of iGC535_Methane (abzuniga22/gem3), a genome-scale metabolic model of Nitrosomonas europaea: 8 reactions and 8 genes.

reaction | equation | compartment | EC | gene rule | PMID
Aspartate kinase | L-Aspartate + ATP ⇌ 4-Phospho-L-aspartate + ADP | cytosol | 2.7.2.4 | ALW85_RS11130 | -
Aspartate-semialdehyde dehydrogenase | L-Aspartate 4-semialdehyde + Nicotinamide adenine dinucleotide phosphate + Phosphate ⇌ 4-Phospho-L-aspartate + H+ + Nicotinamide adenine dinucleotide phosphate - reduced | cytosol | 1.2.1.11 | ALW85_RS03600 | -
Diaminopimelate epimerase | LL-2,6-Diaminoheptanedioate ⇌ Meso-2,6-Diaminoheptanedioate | cytosol | 5.1.1.7 | ALW85_RS08415 | -
Diaminopimelate decarboxylase | Meso-2,6-Diaminoheptanedioate + H+ → CO2 + L-Lysine | cytosol | 4.1.1.20 | ALW85_RS10180 | -
Homoserine dehydrogenase (NADPH) | L-Homoserine + Nicotinamide adenine dinucleotide phosphate ⇌ L-Aspartate 4-semialdehyde + H+ + Nicotinamide adenine dinucleotide phosphate - reduced | cytosol | 1.1.1.3 | ALW85_RS12350 | -
Dihydrodipicolinate synthase | L-Aspartate 4-semialdehyde + Pyruvate → 2,3-Dihydrodipicolinate + H+ + 2 H2O | cytosol | - | ALW85_RS12520 | -
Dihydrodipicolinate reductase (NADPH) | 2,3-Dihydrodipicolinate + H+ + Nicotinamide adenine dinucleotide phosphate - reduced → Nicotinamide adenine dinucleotide phosphate + 2,3,4,5-Tetrahydrodipicolinate | cytosol | 1.3.1.26 | ALW85_RS03225 | -
Succinyldiaminopimelate transaminase | 2-Oxoglutarate + N-Succinyl-LL-2,6-diaminoheptanedioate ⇌ L-Glutamate + N-Succinyl-2-L-amino-6-oxoheptanedioate | cytosol | 2.6.1.17 | ALW85_RS12850 | -

Genes: ALW85_RS03600, ALW85_RS11130, ALW85_RS10180, ALW85_RS08415, ALW85_RS03225, ALW85_RS12520, ALW85_RS12350, ALW85_RS12850

Subsystem: Lysine Biosynthesis